Glycerophospholipid metabolism in Streptococcus sp. HSISM1
Subsystem of 1316408.3 (emmamglass/PATHGENN), a genome-scale metabolic model of Streptococcus sp. HSISM1. It holds 10 reactions and 9 genes.
The model file names no subsystems; reactions are grouped by the subsystem or pathway that their identifiers have in BiGG, VMH, KEGG or MetaCyc, so a group may be only a fragment of its pathway.
The model names genes by KEGG entries, such as psab:PSAB_21885. These are probably homologs, not this organism's own genes.

reaction | equation | compartment | EC | gene rule | PMID
rxn29959_c: Glycerophosphodiester phosphodiesterase (Glycerophosphoethanolamine) | Glycerophosphoethanolamine + H2O → Aminoethanol + H+ + Glycerol-3-phosphate | cytosol | 3.1.4.2, 3.1.4.46 | psab:PSAB_21885 | -
rxn37873_c: 1.1.1.8-RXN | NAD + Glycerol-3-phosphate ⇌ Glycerone-phosphate + NADH + H+ | cytosol | 1.1.1.8, 1.1.1.94 | scf:Spaf_1952 | -
rxn31786_c: Glycerol-3-Phosphate Dehydrogenase (Nad(P)+)-(Nadp) | NADP + Glycerol-3-phosphate ⇌ NADPH + H+ + Glycerone-phosphate | cytosol | 1.1.1.94 | scf:Spaf_1952 | -
rxn06045_c: CDPdiacylglycerol:sn-glycerol-3-phosphate 3-phosphatidyltransferase | CDP-diacylglycerol + Glycerol-3-phosphate ⇌ Phosphatidylglycerophosphate + CMP + H+ | cytosol | 2.7.8.5 | scp:HMPREF0833_11460 or hru:Halru_2656 | -
rxn06080_c: Phosphatidylglycerophosphate phosphohydrolase | H2O + Phosphatidylglycerophosphate ⇌ Phosphate + Phosphatidylglycerol | cytosol | 3.1.3.27 | spb:M28_Spy1548 | -
rxn07267_c: cardiolipin synthase | 2 Phosphatidylglycerol ⇌ Cardiolipin + Glycerol | cytosol | 2.7.8.- | scp:HMPREF0833_11394 or scf:Spaf_1082 | -
rxn00621_c: CTP:sn-glycerol-3-phosphate cytidylyltransferase | CTP + Glycerol-3-phosphate → PPi + CDPglycerol | cytosol | 2.7.7.39 | - | -
rxn33398_c: Sn-Glycero-3-Phosphocholine Glycerophosphohydrolase | Glycerophosphocholine + H2O → Choline + H+ + Glycerol-3-phosphate | cytosol | 3.1.4.2, 3.1.4.46 | psab:PSAB_21885 | -
rxn06090_c: Phsophatidyl-L-serine carboxy-lyase | ps_BS + H+ ⇌ Phosphatidylethanolamine + CO2 | cytosol | 4.1.1.65 | lbj:LBJ_1632 | -
rxn06043_c: CTP:phosphatidate cytidyltransferase | CTP + 1,2-diacyl-sn-glycerol 3-phosphate ⇌ PPi + CDP-diacylglycerol | cytosol | 2.7.7.41 | scp:HMPREF0833_11752 | -

Genes: scf:Spaf_1952, scp:HMPREF0833_11394, scf:Spaf_1082, psab:PSAB_21885, scp:HMPREF0833_11460, hru:Halru_2656, spb:M28_Spy1548, lbj:LBJ_1632, scp:HMPREF0833_11752